Exchange and demand reactions in Anaerotruncus colihominis (metagenomic species pangenome msp_0522)
Subsystem of Gut microbiome atlas model msp_0522, a genome-scale metabolic model of Anaerotruncus colihominis (metagenomic species pangenome msp_0522). It holds 135 reactions.

Boundary reactions, boundary, both ways: Cl-; Cu2+; Mg; Ca2+; H2O; H2; Fe2+; fe3; L-Alanine; L-Arginine; L-Asparagine; L-Aspartate; L-Cysteine; L-Glutamate; L-Glutamine; L-Histidine; L-Isoleucine; L-Leucine; L-Lysine; L-Methionine; L-Phenylalanine; L-Threonine; L-Tryptophan; L-Tyrosine; L-Valine; Glycine; L-Proline; Mn2+; Co2+; Folate; H+; Zn2+; L-Serine.

Boundary reactions, boundary, closed by default: Sulfate; Nitrite; O2; H2S; Allantoin; Amylotriose; BIOT; Cytidine; Cytosine; D-Alanine; Deoxyguanosine; Deoxyinosine; Deoxyuridine; D-Serine; Glycerol; GSH; Guanine; Homocysteine; L-Inositol; Ornithine; PPi; XAN; 5'-Deoxyadenosine; BET; Calomide; Citrate; Cys-Gly; Maltohexaose; Methanol; N-Acetyl-D-glucosamine; PM; Putrescine; Sorbitol; Spermidine; Taurine; Thiamin; Adenine; Nicotinamide; 4-Hydroxybenzoate; D-Glutamate; N-Acetyl-D-mannosamine; Siroheme; Menaquinone 7; 2-Demethylmenaquinone 8; Menaquinone 8; Ubiquinone-8; Neu5Ac; Nicotinamide ribonucleotide; 1,2-Diacyl-sn-glycerol dioctadecanoyl; Oxalate; L-Fucose; Amylose; Melitose; H2O2; Sulfite.

Boundary reactions, boundary, leaves the system: NH3; Biomass; Butyrate; D-Lactate; Ethanol; Formate; L-Lactate; Propionate; CO2; Acetate; Succinate; Acetaldehyde; Choline; Acetoacetate; Formaldehyde; Fumarate; indol; Isovaleric acid.

Boundary reactions, boundary, enters the system: Phosphate; D-Glucose; Adenosine; AMP; Deoxyadenosine; D-Ribose; Heme; HYXN; Inosine; LACT; L-Arabinose; Maltose; Niacin; Pyridoxal; Riboflavin; Sucrose; Thymidine; Thyminose; Uracil; Uridine; D-Arabinose; Nitrate; PAN; D-Fructose; D-Mannose; beta D-Galactose; Starch; Melibiose; N2.